Vitamin B12 and protoheme metabolism in an organism or community that the file does not name
Subsystem of SRR9219907.asm1 (Gibbons-Lab/2021_microbiome_course_data), a genome-scale metabolic model of an organism or community that the file does not name. It holds 3 reactions and 2 genes.
The model file names no subsystems; reactions are grouped by the subsystem or pathway that their identifiers have in BiGG, VMH, KEGG or MetaCyc, so a group may be only a fragment of its pathway.

1. GDOCBIK
   Adenosyl cobinamide + GTP ⇌ Adenosyl cobinamide phosphate + GDP + H+  (cytosol)
   Genes: k141_45_6

2. SAMU3
   S-Adenosyl-L-methionine + 7 H+ + Uroporphyrinogen III → S-Adenosyl-L-homocysteine + Precorrin-1  (cytosol)
   Genes: k141_116_31

3. ALMPC
   S-Adenosyl-L-methionine + Precorrin-1 → S-Adenosyl-L-homocysteine + Dihydrosirohydrochlorin + 8 H+  (cytosol)
   Genes: k141_116_31